# De Novo Triacylglycerol Biosynthesis TG(21:0/17:0/i-22:0) (SMP0105830, PW106871)

Organism: Rattus norvegicus
Category: Metabolic

## Description
A triglyceride (TG, triacylglycerol, TAG, or triacylglyceride) is an ester derived from glycerol and three fatty acids. Triglycerides are the main constituents of body fat in humans and other animals, as well as vegetable fat. They are also present in the blood to enable the bidirectional transference of adipose fat and blood glucose from the liver, and are a major component of human skin oils (Wikipedia). De novo biosynthesis of triglycerides is also known as the phosphatidic acid pathway, and it is mainly associated with the liver and adipose tissue. All membrane-localized enzymes are coloured dark green in the image. First, dihydroxyacetone phosphate (or glycerone phosphate) from glycolysis is used by the cytosolic enzyme glycerol-3-phosphate dehydrogenase [NAD(+)] to synthesize sn-glycerol 3-phosphate. Second, the mitochondrial outer membrane enzyme glycerol-3-phosphate acyltransferase esterifies an acyl-group to the sn-1 position of sn-glycerol 3-phosphate to form 1-acyl-sn-glycerol 3-phosphate (lysophosphatidic acid or LPA). The next three steps are localized to the endoplasmic reticulum membrane. The enzyme 1-acyl-sn-glycerol-3-phosphate acyltransferase converts LPA into phosphatidic acid (1,2-diacyl-sn-glycerol 3-phosphate) by esterifying an acyl-group to the sn-2 position of the glycerol backbone. Next, magnesium-dependent phosphatidate phosphatase catalyzes the conversion of phosphatidic acid into diacylglycerol. Last, the enzyme diacylglycerol O-acyltransferase synthesizes triacylglycerol from diacylglycerol and a fatty acyl-CoA.

## Steps
1. NADH + Dihydroxyacetone phosphate + Hydrogen Ion => NAD + Glycerol 3-phosphate; catalysed by Glycerol-3-phosphate dehydrogenase [NAD(+)], cytoplasmic (Gpd1l)
2. Heneicosanoyl-CoA + Glycerol 3-phosphate => Coenzyme A + LPA(21:0/0:0); catalysed by Glycerol-3-phosphate acyltransferase 2, mitochondrial (Gpat2)
3. Transport: LPA(21:0/0:0) [Mitochondrial Outer Membrane] => LPA(21:0/0:0) [Endoplasmic Reticulum Membrane]
4. Heptadecanoyl-CoA + LPA(21:0/0:0) => Coenzyme A + PA(21:0/17:0); catalysed by 1-acylglycerol-3-phosphate O-acyltransferase 1
5. PA(21:0/17:0) + Water => DG(21:0/17:0/0:0) + Phosphate; catalysed by Lipin 2
6. DG(21:0/17:0/0:0) + Isodocosanoyl-CoA => Coenzyme A + TG(21:0/17:0/i-22:0); catalysed by Diacylglycerol O-acyltransferase (Dgat1)

## Linked pathways
Glycolysis via Dihydroxyacetone phosphate

## Proteins
Glycerol-3-phosphate dehydrogenase [NAD(+)] (Gpd1l, D3ZAP9); Glycerol-3-phosphate acyltransferase 2, mitochondrial (Gpat2, D3ZI76); 1-acylglycerol-3-phosphate O-acyltransferase 1; Lipin 2; Diacylglycerol O-acyltransferase 1 (Dgat1, Q9ERM3)

## Metabolites
Coenzyme A; DG(21:0/17:0/0:0); Dihydroxyacetone phosphate; Glycerol 3-phosphate; Heneicosanoyl-CoA; Heptadecanoyl-CoA; Hydrogen Ion; Isodocosanoyl-CoA; LPA(21:0/0:0); NAD; NADH; PA(21:0/17:0); Phosphate; TG(21:0/17:0/i-22:0); Water